A KEGG organism pathway
Organism: Klebsiella quasivariicola (Prokaryotes > Bacteria > Enterobacteria > Klebsiella)
The steps and any description are KEGG's general ones. This genome's genes are matched to them by orthology.
Only part of this genome's gene assignments is listed here. (part 4 of 8)

Reaction sequence 56 (genes listed for only part of it):
(2) New starting compound: 4-Amino-5-hydroxymethyl-2-methylpyrimidine <=> 4-Amino-2-methyl-5-(phosphooxymethyl)pyrimidine. ATP + 4-Amino-5-hydroxymethyl-2-methylpyrimidine <=> ADP + 4-Amino-2-methyl-5-(phosphooxymethyl)pyrimidine (R03471, EC 2.7.1.49). Catalysed by hydroxymethylpyrimidine/phosphomethylpyrimidine kinase: thiD (B8P98_09140).
(3) 4-Amino-2-methyl-5-(phosphooxymethyl)pyrimidine <=> 4-Amino-5-hydroxymethyl-2-methylpyrimidine diphosphate. ATP + 4-Amino-2-methyl-5-(phosphooxymethyl)pyrimidine <=> ADP + 4-Amino-5-hydroxymethyl-2-methylpyrimidine diphosphate (R04509, EC 2.7.4.7). Catalysed by hydroxymethylpyrimidine/phosphomethylpyrimidine kinase: thiD.
(4) 4-Amino-5-hydroxymethyl-2-methylpyrimidine diphosphate + 4-Methyl-5-(2-phosphooxyethyl)thiazole <=> Thiamin monophosphate. Reaction R03223.

Reaction sequence 57:
(1) UDP-N-acetyl-alpha-D-glucosamine <=> UDP-N-acetyl-D-mannosamine (R00420, EC 5.1.3.14). Catalysed by UDP-N-acetylglucosamine 2-epimerase (non-hydrolysing): B8P98_26855.
(2) UDP-N-acetyl-D-mannosamine <=> UDP-N-acetyl-D-mannosaminouronate. UDP-N-acetyl-D-mannosamine + 2 NAD+ + H2O <=> UDP-N-acetyl-D-mannosaminouronate + 2 NADH + 2 H+ (R03317, EC 1.1.1.336). Catalysed by UDP-N-acetyl-D-mannosaminuronic acid dehydrogenase: B8P98_26850.

Reaction sequence 58:
(1) Uroporphyrinogen III <=> Precorrin 2. Reaction R03194 (cobA, B8P98_26775), as in step 6 of reaction sequence 11.
(2) Precorrin 2 <=> Sirohydrochlorin. Reaction R03947 (cobA), as in step 7 of reaction sequence 11.
(3) Sirohydrochlorin <=> Cobalt-sirohydrochlorin. Sirohydrochlorin + Cobalt ion <=> Cobalt-sirohydrochlorin + 2 H+ (R05807, EC 4.99.1.3). Catalysed by sirohydrochlorin cobaltochelatase: B8P98_05105.
(4) Cobalt-sirohydrochlorin <=> Cobalt-factor III. Cobalt-sirohydrochlorin + S-Adenosyl-L-methionine <=> Cobalt-factor III + S-Adenosyl-L-homocysteine (R05808, EC 2.1.1.151). Catalysed by precorrin-2/cobalt-factor-2 C20-methyltransferase: B8P98_05110.
(5) Cobalt-factor III <=> Cobalt-precorrin 4. S-Adenosyl-L-methionine + Cobalt-factor III + Reduced acceptor <=> S-Adenosyl-L-homocysteine + Cobalt-precorrin 4 + Acceptor (R11580, EC 2.1.1.272). Catalysed by precorrin-3B C17-methyltransferase / cobalt-factor III methyltransferase: cobJ (B8P98_05095).
(6) Cobalt-precorrin 4 <=> Cobalt-precorrin 5A. Cobalt-precorrin 4 + S-Adenosyl-L-methionine <=> Cobalt-precorrin 5A + S-Adenosyl-L-homocysteine (R05810, EC 2.1.1.271). Catalysed by precorrin-4/cobalt-precorrin-4 C11-methyltransferase: cobM (B8P98_05085).
(7) Cobalt-precorrin 5A <=> Cobalt-precorrin 5B. Cobalt-precorrin 5A + H2O <=> Cobalt-precorrin 5B + Acetaldehyde (R07772, EC 3.7.1.12). Catalysed by cobalt-precorrin 5A hydrolase: B8P98_05090.
(8) Cobalt-precorrin 5B <=> Cobalt-precorrin 6. Cobalt-precorrin 5B + S-Adenosyl-L-methionine <=> Cobalt-precorrin 6 + S-Adenosyl-L-homocysteine (R07773, EC 2.1.1.195). Catalysed by cobalt-precorrin-5B (C1)-methyltransferase: cbiD (B8P98_05070).
(9) Cobalt-precorrin 6 <=> Cobalt-dihydro-precorrin 6. Cobalt-precorrin 6 + NADH + H+ <=> Cobalt-dihydro-precorrin 6 + NAD+ (R05812, EC 1.3.1.106). Catalysed by precorrin-6A/cobalt-precorrin-6A reductase: B8P98_05100.
(10) Cobalt-dihydro-precorrin 6 <=> Cobalt-precorrin 7. Cobalt-dihydro-precorrin 6 + S-Adenosyl-L-methionine <=> Cobalt-precorrin 7 + S-Adenosyl-L-homocysteine + CO2 (R07774, EC 2.1.1.196). Catalysed by cobalt-precorrin-6B (C15)-methyltransferase: cbiT (B8P98_05080).
(11) Cobalt-precorrin 7 <=> Cobalt-precorrin 8. Cobalt-precorrin 7 + S-Adenosyl-L-methionine <=> Cobalt-precorrin 8 + S-Adenosyl-L-homocysteine (R07775, EC 2.1.1.289). Catalysed by cobalt-precorrin-7 (C5)-methyltransferase: cbiE (B8P98_05075).
(12) Cobalt-precorrin 8 <=> Cobyrinate (R05814, EC 5.4.99.60). Catalysed by precorrin-8X/cobalt-precorrin-8 methylmutase: cbiC (B8P98_05065).
(13) Cobyrinate <=> Cob(II)yrinate a,c diamide. Cobyrinate + 2 L-Glutamine + 2 ATP + 2 H2O <=> Cob(II)yrinate a,c diamide + 2 L-Glutamate + 2 ADP + 2 Orthophosphate (R05815, EC 6.3.5.11). Catalysed by cobyrinic acid a,c-diamide synthase: B8P98_05055.

Reaction sequence 59 (genes listed for only part of it):
(1) beta-D-Glucose 6-phosphate <=> D-Glucono-1,5-lactone 6-phosphate. Reaction R02736 (zwf), as in step 1 of reaction sequence 40. Alternatively: beta-D-Glucose 6-phosphate + NAD+ <=> D-Glucono-1,5-lactone 6-phosphate + NADH + H+ (R10907, EC 1.1.1.363). Catalysed by glucose-6-phosphate 1-dehydrogenase: zwf.
(2) D-Glucono-1,5-lactone 6-phosphate <=> 6-Phospho-D-gluconate. Reaction R02035.
(3) 6-Phospho-D-gluconate <=> D-Ribulose 5-phosphate. 6-Phospho-D-gluconate + NADP+ <=> D-Ribulose 5-phosphate + CO2 + NADPH + H+ (R01528, EC 1.1.1.44). Catalysed by 6-phosphogluconate dehydrogenase: B8P98_09350. Alternatively: 6-Phospho-D-gluconate + NAD+ <=> D-Ribulose 5-phosphate + CO2 + NADH + H+ (R10221, EC 1.1.1.343). Catalysed by 6-phosphogluconate dehydrogenase: B8P98_09350.
(4) D-Ribulose 5-phosphate <=> D-Xylulose 5-phosphate. Reaction R01529.
(5) From the product of step 3: D-Ribulose 5-phosphate <=> D-Ribose 5-phosphate. Reaction R01056 (rpiB), as in step 5 of reaction sequence 39.
(6) D-Ribose 5-phosphate + D-Xylulose 5-phosphate <=> Sedoheptulose 7-phosphate + D-Glyceraldehyde 3-phosphate. Reaction R01641 (tkt, B8P98_20725), as in step 3 of reaction sequence 39.
(7) Sedoheptulose 7-phosphate + D-Glyceraldehyde 3-phosphate <=> D-Erythrose 4-phosphate + D-Fructose 6-phosphate. Reaction R08575.
(8) D-Erythrose 4-phosphate + D-Xylulose 5-phosphate <=> D-Fructose 6-phosphate + D-Glyceraldehyde 3-phosphate. Reaction R01067 (tkt, B8P98_20725), as in step 1 of reaction sequence 39.
(9) D-Fructose 6-phosphate <=> alpha-D-Glucose 6-phosphate. Reaction R13199 (B8P98_26145), as in step 2 of reaction sequence 7.
(10) alpha-D-Glucose 6-phosphate <=> beta-D-Glucose 6-phosphate (R02739, EC 5.3.1.9). Catalysed by glucose-6-phosphate isomerase: B8P98_26145.

Reaction sequence 60:
(1) Benzoate <=> (1R,6S)-1,6-Dihydroxycyclohexa-2,4-diene-1-carboxylate. Benzoate + NADH + H+ + Oxygen <=> (1R,6S)-1,6-Dihydroxycyclohexa-2,4-diene-1-carboxylate + NAD+ (R05621, EC 1.14.12.10). Catalysed by benzoate/toluate 1,2-dioxygenase subunit beta: benB (B8P98_13150).
(2) (1R,6S)-1,6-Dihydroxycyclohexa-2,4-diene-1-carboxylate <=> Catechol. (1R,6S)-1,6-Dihydroxycyclohexa-2,4-diene-1-carboxylate + NAD+ <=> Catechol + NADH + CO2 + H+ (R00813, EC 1.3.1.25). Catalysed by dihydroxycyclohexadiene carboxylate dehydrogenase: benD (B8P98_13160).
(3) New starting compound: Toluate <=> cis-1,2-Dihydroxy-4-methylcyclohexa-3,5-diene-1-carboxylate. Toluate + Oxygen + NADH + H+ <=> cis-1,2-Dihydroxy-4-methylcyclohexa-3,5-diene-1-carboxylate + NAD+ (R05290, EC 1.14.12.-). Catalysed by benzoate/toluate 1,2-dioxygenase subunit beta: benB.
(4) cis-1,2-Dihydroxy-4-methylcyclohexa-3,5-diene-1-carboxylate <=> 4-Methylcatechol. cis-1,2-Dihydroxy-4-methylcyclohexa-3,5-diene-1-carboxylate + NAD+ <=> 4-Methylcatechol + CO2 + NADH + H+ (R05292, EC 1.3.1.67). Catalysed by dihydroxycyclohexadiene carboxylate dehydrogenase: benD.
(5) New starting compound: o-Toluate <=> 1,2-Dihydroxy-6-methylcyclohexa-3,5-dienecarboxylate. o-Toluate + Oxygen + NADH + H+ <=> 1,2-Dihydroxy-6-methylcyclohexa-3,5-dienecarboxylate + NAD+ (R05428, EC 1.14.12.-). Catalysed by benzoate/toluate 1,2-dioxygenase subunit beta: benB.
(6) 1,2-Dihydroxy-6-methylcyclohexa-3,5-dienecarboxylate <=> 2,3-Dihydroxytoluene. 1,2-Dihydroxy-6-methylcyclohexa-3,5-dienecarboxylate + NAD+ <=> 2,3-Dihydroxytoluene + NADH + CO2 + H+ (R05314, EC 1.3.1.68). Catalysed by dihydroxycyclohexadiene carboxylate dehydrogenase: benD.
(7) New starting compound: m-Methylbenzoate <=> 1,6-Dihydroxy-5-methylcyclohexa-2,4-dienecarboxylate. m-Methylbenzoate + NADH + Oxygen + H+ <=> 1,6-Dihydroxy-5-methylcyclohexa-2,4-dienecarboxylate + NAD+ (R05665, EC 1.14.12.-). Catalysed by benzoate/toluate 1,2-dioxygenase subunit beta: benB.
(8) 1,6-Dihydroxy-5-methylcyclohexa-2,4-dienecarboxylate <=> 2,3-Dihydroxytoluene. 1,6-Dihydroxy-5-methylcyclohexa-2,4-dienecarboxylate + NAD+ <=> 2,3-Dihydroxytoluene + CO2 + NADH + H+ (R05309, EC 1.3.1.-). Catalysed by dihydroxycyclohexadiene carboxylate dehydrogenase: benD.

Reaction sequence 61 (genes listed for only part of it):
(1) Uroporphyrinogen III <=> Precorrin 2. Reaction R03194 (cobA, B8P98_26775), as in step 6 of reaction sequence 11.
(2) Precorrin 2 <=> Precorrin 3A. S-Adenosyl-L-methionine + Precorrin 2 <=> S-Adenosyl-L-homocysteine + Precorrin 3A + H+ (R03948, EC 2.1.1.130). Catalysed by precorrin-2/cobalt-factor-2 C20-methyltransferase: B8P98_05110.
(3) Precorrin 3A <=> Precorrin 3B. Reaction R05217.
(4) Precorrin 3B <=> Precorrin 4. S-Adenosyl-L-methionine + Precorrin 3B <=> S-Adenosyl-L-homocysteine + Precorrin 4 (R05180, EC 2.1.1.131). Catalysed by precorrin-3B C17-methyltransferase / cobalt-factor III methyltransferase: cobJ.
(5) Precorrin 4 <=> Precorrin 5. S-Adenosyl-L-methionine + Precorrin 4 <=> S-Adenosyl-L-homocysteine + Precorrin 5 (R05181, EC 2.1.1.133). Catalysed by precorrin-4/cobalt-precorrin-4 C11-methyltransferase: cobM.
(6) Precorrin 5 <=> Precorrin 6X. Reaction R05219.
(7) Precorrin 6X <=> Precorrin 6Y. Precorrin 6Y + NADP+ <=> Precorrin 6X + NADPH + H+ (R05150, EC 1.3.1.54). Catalysed by precorrin-6A/cobalt-precorrin-6A reductase: B8P98_05100.
(8) Precorrin 6Y <=> Precorrin 8X. Reaction R05149.
(9) Precorrin 8X <=> Hydrogenobyrinate (R05177, EC 5.4.99.61). Catalysed by precorrin-8X/cobalt-precorrin-8 methylmutase: cbiC.
(10) Hydrogenobyrinate <=> Hydrogenobyrinate a,c diamide. Hydrogenobyrinate + 2 L-Glutamine + 2 ATP + 2 H2O <=> Hydrogenobyrinate a,c diamide + 2 Orthophosphate + 2 L-Glutamate + 2 ADP (R05224, EC 6.3.5.9). Catalysed by cobyrinic acid a,c-diamide synthase: B8P98_05055.
(11) Hydrogenobyrinate a,c diamide <=> Cob(II)yrinate a,c diamide. Reaction R05227.

Reaction sequence 62 (genes listed for only part of it):
(1) p-Xylene <=> 4-Methylbenzyl alcohol. Reaction R05288.
(2) 4-Methylbenzyl alcohol <=> p-Tolualdehyde. 4-Methylbenzyl alcohol + NAD+ <=> p-Tolualdehyde + NADH + H+ (R05282, EC 1.1.1.90). Catalysed by aryl-alcohol dehydrogenase: B8P98_12760.
(3) p-Tolualdehyde <=> Toluate. p-Tolualdehyde + NADP+ + H2O <=> Toluate + NADPH + H+ (R05289, EC 1.2.1.28). Catalysed by benzaldehyde dehydrogenase (NAD): B8P98_12900.
(4) New starting compound: o-Xylene <=> 2-Methylbenzyl alcohol. Reaction R05442.
(5) 2-Methylbenzyl alcohol <=> 2-Methylbenzaldehyde. 2-Methylbenzyl alcohol + NAD+ <=> 2-Methylbenzaldehyde + NADH + H+ (R05348, EC 1.1.1.90). Catalysed by aryl-alcohol dehydrogenase: B8P98_12760.
(6) 2-Methylbenzaldehyde <=> o-Toluate. 2-Methylbenzaldehyde + NADP+ + H2O <=> o-Toluate + NADPH + H+ (R05663, EC 1.2.1.28). Catalysed by benzaldehyde dehydrogenase (NAD): B8P98_12900.
(7) New starting compound: m-Xylene <=> 3-Methylbenzyl alcohol. Reaction R05443.
(8) 3-Methylbenzyl alcohol <=> 3-Methylbenzaldehyde. 3-Methylbenzyl alcohol + NAD+ <=> 3-Methylbenzaldehyde + NADH + H+ (R05347, EC 1.1.1.90). Catalysed by aryl-alcohol dehydrogenase: B8P98_12760.
(9) 3-Methylbenzaldehyde <=> m-Methylbenzoate. 3-Methylbenzaldehyde + NADP+ + H2O <=> m-Methylbenzoate + NADPH + H+ (R05664, EC 1.2.1.28). Catalysed by benzaldehyde dehydrogenase (NAD): B8P98_12900.

Reaction sequence 63 (genes listed for only part of it):
(1) Oxaloacetate + Propanoyl-CoA <=> 2-Methylcitrate. Reaction R00931.
(2) 2-Methylcitrate <=> 2-Methyl-trans-aconitate. Reaction R11263.
(3) 2-Methyl-trans-aconitate <=> (Z)-But-2-ene-1,2,3-tricarboxylate. Reaction R11264.
(4) (Z)-But-2-ene-1,2,3-tricarboxylate <=> (2S,3R)-3-Hydroxybutane-1,2,3-tricarboxylate. (2S,3R)-3-Hydroxybutane-1,2,3-tricarboxylate <=> (Z)-But-2-ene-1,2,3-tricarboxylate + H2O (R04425, EC 4.2.1.99). Catalysed by aconitate hydratase 2 / 2-methylisocitrate dehydratase: acnB; aconitate hydratase A / 2-methylisocitrate dehydratase: acnA.
(5) (2S,3R)-3-Hydroxybutane-1,2,3-tricarboxylate <=> Succinate. (2S,3R)-3-Hydroxybutane-1,2,3-tricarboxylate <=> Pyruvate + Succinate (R00409, EC 4.1.3.30). Catalysed by isocitrate/methylisocitrate lyase: B8P98_26245.
(6) Succinate <=> Fumarate. Reaction R02164 (B8P98_19990, sdhB, sdhC, sdhD, B8P98_25415, B8P98_25420, B8P98_25425, B8P98_25430), as in step 8 of reaction sequence 3.
(7) Fumarate <=> (S)-Malate. Reaction R01082 (B8P98_11740, B8P98_14765, B8P98_14940, fumC), as in step 9 of reaction sequence 3.
(8) (S)-Malate <=> Oxaloacetate. Reaction R00342 (B8P98_02470), as in step 10 of reaction sequence 3. Alternatively: Reaction R00361 (mqo), as in step 10 of reaction sequence 3.

Reaction sequence 64 (genes listed for only part of it):
(1) L-Aspartate <=> 4-Phospho-L-aspartate. Reaction R00480 (metL), as in step 1 of reaction sequence 19.
(2) 4-Phospho-L-aspartate <=> L-Aspartate 4-semialdehyde. Reaction R02291 (asd), as in step 2 of reaction sequence 19.
(3) L-Aspartate 4-semialdehyde <=> L-Homoserine. L-Homoserine + NAD+ <=> L-Aspartate 4-semialdehyde + NADH + H+ (R01773, EC 1.1.1.3). Catalysed by bifunctional aspartokinase / homoserine dehydrogenase 2: metL. Alternatively: L-Homoserine + NADP+ <=> L-Aspartate 4-semialdehyde + NADPH + H+ (R01775, EC 1.1.1.3). Catalysed by bifunctional aspartokinase / homoserine dehydrogenase 2: metL.
(4) L-Homoserine <=> O-Succinyl-L-homoserine. Reaction R01777.
(5) O-Succinyl-L-homoserine <=> L-Cystathionine. O-Succinyl-L-homoserine + L-Cysteine <=> L-Cystathionine + Succinate (R03260, EC 2.5.1.48). Catalysed by cystathionine gamma-synthase: B8P98_27160.
(6) From the product of step 3: L-Homoserine <=> O-Phospho-L-homoserine. Reaction R01771.
(7) O-Phospho-L-homoserine <=> L-Cystathionine. Reaction R13363.
(8) L-Cystathionine <=> L-Homocysteine. Reaction R01286.
(9) L-Homocysteine <=> L-Methionine. Reaction R00946 or R04405.

Reaction sequence 65 (genes listed for only part of it):
(1) Ammonia <=> L-Glutamine. ATP + L-Glutamate + Ammonia <=> ADP + Orthophosphate + L-Glutamine (R00253, EC 6.3.1.2). Catalysed by glutamine synthetase: glnA (B8P98_27480).
(2) L-Glutamine <=> Carbamoyl phosphate. 2 ATP + L-Glutamine + HCO3- + H2O <=> 2 ADP + Orthophosphate + L-Glutamate + Carbamoyl phosphate (R00575, EC 6.3.5.5). Catalysed by carbamoyl-phosphate synthase large subunit: carB (B8P98_23585); carbamoyl-phosphate synthase small subunit: B8P98_23590.
(3) Carbamoyl phosphate <=> L-Citrulline. Reaction R01398 (argF), as in step 1 of reaction sequence 47.
(4) L-Citrulline <=> N-(L-Arginino)succinate. Reaction R01954 (B8P98_02875), as in step 2 of reaction sequence 47.
(5) N-(L-Arginino)succinate <=> L-Arginine. Reaction R01086 (argH), as in step 3 of reaction sequence 47.
(6) L-Arginine <=> CO2 + Ammonia. Reaction R13308.

Reaction sequence 66 (genes listed for only part of it):
(1) UMP <=> UDP. Reaction R00158.
(2) UDP <=> UTP. ATP + UDP <=> ADP + UTP (R00156, EC 2.7.4.6). Catalysed by nucleoside-diphosphate kinase: B8P98_07175.
(3) UTP <=> CTP. ATP + UTP + Ammonia <=> ADP + Orthophosphate + CTP (R00571, EC 6.3.4.2). Catalysed by CTP synthase: pyrG (B8P98_05470). Alternatively: ATP + UTP + L-Glutamine + H2O <=> ADP + Orthophosphate + CTP + L-Glutamate (R00573, EC 6.3.4.2). Catalysed by CTP synthase: pyrG.
(4) CTP <=> CDP. ATP + CDP <=> ADP + CTP (R00570, EC 2.7.4.6). Catalysed by nucleoside-diphosphate kinase: B8P98_07175.

Reaction sequence 67 (genes listed for only part of it):
(1) Xanthine <=> Urate. Reaction R02103 or R02107.
(2) Urate <=> 5-Hydroxyisourate. Urate + NADH + H+ + Oxygen <=> 5-Hydroxyisourate + NAD+ + H2O (R09514, EC 1.14.13.113). Catalysed by FAD-dependent urate hydroxylase: B8P98_14115.
(3) 5-Hydroxyisourate <=> 5-Hydroxy-2-oxo-4-ureido-2,5-dihydro-1H-imidazole-5-carboxylate. 5-Hydroxyisourate + H2O <=> 5-Hydroxy-2-oxo-4-ureido-2,5-dihydro-1H-imidazole-5-carboxylate (R06601, EC 3.5.2.17). Catalysed by 5-hydroxyisourate hydrolase: uraH (B8P98_14100), uraH (B8P98_21090).
(4) 5-Hydroxy-2-oxo-4-ureido-2,5-dihydro-1H-imidazole-5-carboxylate <=> (S)-Allantoin. 5-Hydroxy-2-oxo-4-ureido-2,5-dihydro-1H-imidazole-5-carboxylate <=> (S)-Allantoin + CO2 (R06604, EC 4.1.1.97). Catalysed by 2-oxo-4-hydroxy-4-carboxy-5-ureidoimidazoline decarboxylase: uraD (B8P98_14105).
(5) (S)-Allantoin <=> Allantoate. (S)-Allantoin + H2O <=> Allantoate (R02425, EC 3.5.2.5). Catalysed by allantoinase: B8P98_13625.
(6) Allantoate <=> Urea. Reaction R02422.

Reaction sequence 68 (genes listed for only part of it):
(1) Uracil <=> (Z)-3-Ureidoacrylate peracid. Uracil + Reduced FMN + Oxygen <=> (Z)-3-Ureidoacrylate peracid + FMN (R09936, EC 1.14.99.46). Catalysed by pyrimidine oxygenase: rutA (B8P98_18060); flavin reductase: rutF (B8P98_18085).
(2) (Z)-3-Ureidoacrylate peracid <=> (Z)-3-Peroxyaminoacrylate. (Z)-3-Ureidoacrylate peracid + H2O <=> (Z)-3-Peroxyaminoacrylate + Carbamate (R09947, EC 3.5.1.110). Catalysed by ureidoacrylate peracid hydrolase: rutB (B8P98_18065).
(3) (Z)-3-Peroxyaminoacrylate <=> Aminoacrylate (R09982). Catalysed by aminoacrylate peracid reductase: rutC (B8P98_18070).
(4) Aminoacrylate <=> 3-Oxopropanoate. Aminoacrylate + H2O <=> 3-Oxopropanoate + Ammonia (R09983, EC 3.5.1.-). Catalysed by aminoacrylate hydrolase: rutD (B8P98_18075).
(5) 3-Oxopropanoate <=> 3-Hydroxypropanoate. Reaction R09289.

Reaction sequence 69 (genes listed for only part of it):
(1) AMP <=> IMP. Reaction R00181.
(2) IMP <=> Inosine. IMP + H2O <=> Inosine + Orthophosphate (R01126, EC 3.1.3.5, 3.1.3.-). Catalysed by 5'-nucleotidase: B8P98_20195; 5'/3'-nucleotidase: B8P98_05610; 5'-nucleotidase / UDP-sugar diphosphatase: ushA (B8P98_21240); GMP/IMP 5'-nucleotidase: B8P98_01790.
(3) From the substrate of step 1: AMP <=> Adenosine. AMP + H2O <=> Adenosine + Orthophosphate (R00183, EC 3.1.3.5). Catalysed by 5'-nucleotidase: B8P98_20195; 5'/3'-nucleotidase: B8P98_05610; 5'-nucleotidase / UDP-sugar diphosphatase: ushA.
(4) Adenosine <=> Inosine. Adenosine + H2O <=> Inosine + Ammonia (R01560, EC 3.5.4.4). Catalysed by adenosine deaminase: B8P98_12700; purine-nucleoside/S-methyl-5'-thioadenosine phosphorylase / adenosine deaminase: B8P98_06800, B8P98_11825.
(5) Inosine <=> Hypoxanthine. Inosine + Orthophosphate <=> Hypoxanthine + alpha-D-Ribose 1-phosphate (R01863, EC 2.4.2.1). Catalysed by purine-nucleoside phosphorylase: deoD (B8P98_23910); purine-nucleoside/S-methyl-5'-thioadenosine phosphorylase / adenosine deaminase: B8P98_06800, B8P98_11825; purine/pyrimidine-nucleoside phosphorylase: B8P98_21890.
(6) Hypoxanthine <=> Xanthine. Reaction R01768 or R01769.
(7) Xanthine <=> Urate. Reaction R02103 or R02107.

Reaction sequence 70 (genes listed for only part of it):
(1) L-Glutamate <=> 4-Aminobutanoate. Reaction R00261.
(2) 4-Aminobutanoate <=> Succinate semialdehyde. 4-Aminobutanoate + 2-Oxoglutarate <=> Succinate semialdehyde + L-Glutamate (R01648, EC 2.6.1.19). Catalysed by 4-aminobutyrate aminotransferase: B8P98_01500; 4-aminobutyrate aminotransferase / (S)-3-amino-2-methylpropionate transaminase / 5-aminovalerate transaminase: B8P98_22320.
(3) Succinate semialdehyde <=> Succinate. Succinate semialdehyde + NAD+ + H2O <=> Succinate + NADH + H+ (R00713, EC 1.2.1.16, 1.2.1.24). Catalysed by succinate-semialdehyde dehydrogenase / glutarate-semialdehyde dehydrogenase: B8P98_22315, B8P98_24270; succinate-semialdehyde dehydrogenase: B8P98_14275. Alternatively: Succinate semialdehyde + NADP+ + H2O <=> Succinate + NADPH + H+ (R00714, EC 1.2.1.16, 1.2.1.79). Catalysed by succinate-semialdehyde dehydrogenase / glutarate-semialdehyde dehydrogenase: B8P98_22315, B8P98_24270; succinate-semialdehyde dehydrogenase: B8P98_14275.

Reaction sequence 71 (genes listed for only part of it):
(1) L-Methionine <=> S-Adenosyl-L-methionine. Reaction R00177 (metK), as in step 1 of reaction sequence 10.
(2) S-Adenosyl-L-methionine <=> S-Adenosyl-L-homocysteine. S-Adenosyl-L-methionine + DNA cytosine <=> S-Adenosyl-L-homocysteine + 5-Methylcytosine in DNA (R04858, EC 2.1.1.37). Catalysed by DNA (cytosine-5)-methyltransferase 1: B8P98_10175, B8P98_22220.
(3) S-Adenosyl-L-homocysteine <=> L-Homocysteine. S-Adenosyl-L-homocysteine + H2O <=> Adenosine + L-Homocysteine (R00192, EC 3.13.2.1). Catalysed by adenosylhomocysteinase: B8P98_09635.
(4) L-Serine + L-Homocysteine <=> L-Cystathionine. Reaction R01290.

Reaction sequence 72 (genes listed for only part of it):
(1) D-Glucuronate <=> D-Fructuronate. Reaction R01482.
(2) D-Fructuronate <=> D-Mannonate. Reaction R02454.
(3) D-Mannonate <=> 2-Dehydro-3-deoxy-D-gluconate. D-Mannonate <=> 2-Dehydro-3-deoxy-D-gluconate + H2O (R05606, EC 4.2.1.8). Catalysed by mannonate dehydratase: uxuA (B8P98_02600), uxuA (B8P98_08760).
(4) 2-Dehydro-3-deoxy-D-gluconate <=> 2-Dehydro-3-deoxy-6-phospho-D-gluconate. ATP + 2-Dehydro-3-deoxy-D-gluconate <=> ADP + 2-Dehydro-3-deoxy-6-phospho-D-gluconate (R01541, EC 2.7.1.45). Catalysed by 2-dehydro-3-deoxygluconokinase: B8P98_01095.
(5) 2-Dehydro-3-deoxy-6-phospho-D-gluconate <=> Pyruvate + D-Glyceraldehyde 3-phosphate. Reaction R05605 (B8P98_10500), as in step 4 of reaction sequence 40.

Reaction sequence 73 (genes listed for only part of it):
(1) Pyruvate <=> (R)-2-Methylmalate. Reaction R07399.
(2) (R)-2-Methylmalate <=> 2-Methylmaleate. (R)-2-Methylmalate <=> 2-Methylmaleate + H2O (R03896, EC 4.2.1.35). Catalysed by 3-isopropylmalate/(R)-2-methylmalate dehydratase large subunit: leuC; 3-isopropylmalate/(R)-2-methylmalate dehydratase small subunit: leuD.
(3) 2-Methylmaleate <=> D-erythro-3-Methylmalate. 2-Methylmaleate + H2O <=> D-erythro-3-Methylmalate (R03898, EC 4.2.1.35). Catalysed by 3-isopropylmalate/(R)-2-methylmalate dehydratase large subunit: leuC; 3-isopropylmalate/(R)-2-methylmalate dehydratase small subunit: leuD.
(4) D-erythro-3-Methylmalate <=> 2-Oxobutanoate. 2-Oxobutanoate + CO2 + NADH + H+ <=> D-erythro-3-Methylmalate + NAD+ (R00994, EC 1.1.1.85). Catalysed by 3-isopropylmalate dehydrogenase: leuB.

Reaction sequence 74 (genes listed for only part of it):
(1) Acetyl-CoA <=> Malonyl-CoA. ATP + Acetyl-CoA + HCO3- <=> ADP + Orthophosphate + Malonyl-CoA (R00742, EC 6.4.1.2). Catalysed by acetyl-CoA carboxylase, biotin carboxylase subunit: accC (B8P98_02345); acetyl-CoA carboxylase carboxyl transferase subunit alpha: accA (B8P98_22615); acetyl-CoA carboxylase carboxyl transferase subunit beta: accD (B8P98_08215); acetyl-CoA carboxylase biotin carboxyl carrier protein: accB (B8P98_02350).
(2) Malonyl-CoA <=> Malonyl-[acyl-carrier protein]. Malonyl-CoA + Acyl-carrier protein <=> CoA + Malonyl-[acyl-carrier protein] (R01626, EC 2.3.1.39). Catalysed by [acyl-carrier-protein] S-malonyltransferase: fabD (B8P98_17790).
(3) From the substrate of step 1: Acetyl-CoA <=> Acetyl-[acyl-carrier protein]. Reaction R01624.
(4) Acetyl-[acyl-carrier protein] + Malonyl-[acyl-carrier protein] <=> Acetoacetyl-[acp]. Reaction R04355 (B8P98_08155), as in step 1 of reaction sequence 2.

Reaction sequence 75 (genes listed for only part of it):
(1) GMP <=> Guanosine. GMP + H2O <=> Guanosine + Orthophosphate (R01227, EC 3.1.3.5, 3.1.3.-). Catalysed by 5'-nucleotidase: B8P98_20195; 5'/3'-nucleotidase: B8P98_05610; 5'-nucleotidase / UDP-sugar diphosphatase: ushA; GMP/IMP 5'-nucleotidase: B8P98_01790.
(2) Guanosine <=> Guanine. Guanosine + Orthophosphate <=> Guanine + alpha-D-Ribose 1-phosphate (R02147, EC 2.4.2.1). Catalysed by purine-nucleoside phosphorylase: deoD; purine-nucleoside/S-methyl-5'-thioadenosine phosphorylase / adenosine deaminase: B8P98_06800, B8P98_11825; purine/pyrimidine-nucleoside phosphorylase: B8P98_21890.
(3) Guanine <=> Xanthine. Guanine + H2O <=> Xanthine + Ammonia (R01676, EC 3.5.4.3). Catalysed by guanine deaminase: B8P98_08055, guaD (B8P98_13605).
(4) Xanthine <=> Urate. Reaction R02103 or R02107.

Reaction sequence 76 (genes listed for only part of it):
(1) Toluene <=> Benzyl alcohol. Reaction R02550.
(2) Benzyl alcohol <=> Benzaldehyde. Benzyl alcohol + NAD+ <=> Benzaldehyde + NADH + H+ (R01763, EC 1.1.1.90). Catalysed by aryl-alcohol dehydrogenase: B8P98_12760.
(3) Benzaldehyde <=> Benzoate. Benzaldehyde + NAD+ + H2O <=> Benzoate + NADH + H+ (R01419, EC 1.2.1.28). Catalysed by benzaldehyde dehydrogenase (NAD): B8P98_12900.

Further reactions:
* 3-Hydroxypropionyl-CoA <=> Propenoyl-CoA. 3-Hydroxypropionyl-CoA <=> Propenoyl-CoA + H2O (R03045, EC 4.2.1.17). Catalysed by enoyl-CoA hydratase: B8P98_15245; 3-hydroxyacyl-CoA dehydrogenase / enoyl-CoA hydratase / 3-hydroxybutyryl-CoA epimerase: B8P98_08105; 3-hydroxyacyl-CoA dehydrogenase / enoyl-CoA hydratase / 3-hydroxybutyryl-CoA epimerase / enoyl-CoA isomerase: fadB.
* 3-Oxo-OPC8-CoA <=> OPC6-CoA. OPC6-CoA + Acetyl-CoA <=> CoA + 3-Oxo-OPC8-CoA (R07891, EC 2.3.1.16). Catalysed by acetyl-CoA acyltransferase: fadI, fadA.
* 3-Oxo-OPC6-CoA <=> OPC4-CoA. OPC4-CoA + Acetyl-CoA <=> CoA + 3-Oxo-OPC6-CoA (R07895, EC 2.3.1.16). Catalysed by acetyl-CoA acyltransferase: fadI, fadA.
* 3-Oxo-OPC4-CoA <=> (+)-7-Isojasmonic acid CoA. (+)-7-Isojasmonic acid CoA + Acetyl-CoA <=> CoA + 3-Oxo-OPC4-CoA (R07899, EC 2.3.1.16). Catalysed by acetyl-CoA acyltransferase: fadI, fadA.
* 2-Oxoglutarate + Acetyl-CoA <=> (R)-2-Hydroxybutane-1,2,4-tricarboxylate. Acetyl-CoA + H2O + 2-Oxoglutarate <=> (R)-2-Hydroxybutane-1,2,4-tricarboxylate + CoA (R00271, EC 2.3.3.14). Catalysed by homocitrate synthase NifV: nifV (B8P98_09530).
* 2-Oxoglutarate <=> L-Glutamate. L-Glutamate + NADP+ + H2O <=> 2-Oxoglutarate + Ammonia + NADPH + H+ (R00248, EC 1.4.1.13, 1.4.1.3, 1.4.1.4). Catalysed by glutamate dehydrogenase (NAD(P)+): B8P98_15140; glutamate dehydrogenase (NADP+): B8P98_16290; glutamate synthase (NADPH) large chain: B8P98_02575; glutamate synthase (NADPH) small chain: B8P98_02570.
* D-Erythrose 4-phosphate + Glycerone phosphate <=> Sedoheptulose 1,7-bisphosphate. Sedoheptulose 1,7-bisphosphate <=> Glycerone phosphate + D-Erythrose 4-phosphate (R01829, EC 4.1.2.13). Catalysed by fructose-bisphosphate aldolase, class II: B8P98_04020, fba, B8P98_27360; fructose-bisphosphate aldolase, class I: B8P98_09145.
* 7,8-Dihydroneopterin <=> 6-(Hydroxymethyl)-7,8-dihydropterin. 7,8-Dihydroneopterin <=> Glycolaldehyde + 6-(Hydroxymethyl)-7,8-dihydropterin (R03504, EC 4.1.2.25). Catalysed by 7,8-dihydroneopterin aldolase/epimerase/oxygenase: folB (B8P98_03510).
* 6-(Hydroxymethyl)-7,8-dihydropterin <=> 6-Hydroxymethyl-7,8-dihydropterin diphosphate. ATP + 6-(Hydroxymethyl)-7,8-dihydropterin <=> AMP + 6-Hydroxymethyl-7,8-dihydropterin diphosphate (R03503, EC 2.7.6.3). Catalysed by 2-amino-4-hydroxy-6-hydroxymethyldihydropteridine diphosphokinase: B8P98_22915.
* Dihydrofolate <=> Tetrahydrofolate. Tetrahydrofolate + NAD+ <=> Dihydrofolate + NADH + H+ (R00936, EC 1.5.1.3). Catalysed by dihydrofolate reductase: folA (B8P98_23530).
* Dihydrofolate <=> Tetrahydrofolate. Tetrahydrofolate + NADP+ <=> Dihydrofolate + NADPH + H+ (R00939, EC 1.5.1.3). Catalysed by dihydrofolate reductase: folA.
* Pyruvate <=> (S)-2-Acetolactate. (S)-2-Acetolactate + CO2 <=> 2 Pyruvate (R00226, EC 2.2.1.6). Catalysed by acetolactate synthase I/II/III large subunit: ilvB, B8P98_05725, alsS, B8P98_23320, B8P98_26985; acetolactate synthase I/III small subunit: B8P98_00150, B8P98_23315; acetolactate synthase II small subunit: B8P98_26980.
* 2-Oxobutanoate <=> (S)-2-Aceto-2-hydroxybutanoate. Pyruvate + 2-Oxobutanoate <=> (S)-2-Aceto-2-hydroxybutanoate + CO2 (R08648, EC 2.2.1.6). Catalysed by acetolactate synthase I/II/III large subunit: ilvB, B8P98_05725, alsS, B8P98_23320, B8P98_26985; acetolactate synthase I/III small subunit: B8P98_00150, B8P98_23315; acetolactate synthase II small subunit: B8P98_26980.
* 2-Succinylbenzoate <=> 2-Succinylbenzoyl-CoA. ATP + 2-Succinylbenzoate + CoA <=> AMP + Diphosphate + 2-Succinylbenzoyl-CoA (R04030, EC 6.2.1.26). Catalysed by o-succinylbenzoate---CoA ligase: B8P98_08490.

The pathway described above: Metabolic pathways - Klebsiella quasivariicola
KEGG pathway kqv01100
